Cardiolipin Biosynthesis CL(12:0/14:0/18:1(9Z)/28:1(11Z)) (SMP0005504, PW006302)

Organism: Saccharomyces cerevisiae
Category: Metabolite Pathway / Metabolic

Summary:
The biosynthesis of cardiolipin (CL) begins in the endoplasmic reticulum. Glycerone phosphate interacts with an NADPH resulting in the release of NADP and glycerol 3-phosphate. Glycerol 3-phosphate reacts with glycerol-3-phosphate O-acyltransferase resulting in the release of 1-acyl-sn-glycerol 3-phosphate (lysophosphatidic acid or LysoPA). The resulting compound reacts with an acyl-CoA via lysophosphatidate acyltransferase, resulting in the release of a phosphatidic acid (PA or 1,2-diacyl-sn-glycerol 3-phosphate). Phosphatidic acid is transported to the mitochondrial outer membrane. Once in, it gets transported into the mitochondrial inner membrane. The phosphatidic acid reacts with cytidine triphosphate through a phosphatidate cytidyltransferase resulting in the release of a CDP-diacylglycerol (CDP-DG). The resulting compound reacts with a glycerol 3-phosphate through a CDP-diacylglycerol-glycerol-3-phosphate 3-phosphatidyltransferase resulting in the release of cytidine monophosphate and phosphatidylglycerophosphate (PGP). PGP reacts with phosphatidylglycerophosphatase GEP4 resulting in the release of phosphatidylglycerol (PG). PG reacts with a CDP-DG through a cardiolipin synthase resulting in the release of CL and cytidine monophosphate. Cardiolipin remodelling begins with the removal of an acyl chain to form 1-monolysocardiolipin (1-MLCL) via the lipase Cld1p. This is followed by the enzyme Taz1p transferring an acyl chain from a phospholipid (e.g. phosphatidylcholine) to reform cardiolipin.

Proteins:
Glycerol-3-phosphate O-acyltransferase 2 (GPT2, P36148); Glycerol-3-phosphate O-acyltransferase 1 (SCT1, P32784); acyl-CoA:lyso-phospholipid acyltransferase (ALE1, Q08548); Probable 1-acyl-sn-glycerol-3-phosphate acyltransferase (SLC1, P33333); Lipase 4 (TGL4, P36165); Lysophosphatidic acid:oleoyl-CoA acyltransferase 1 (LOA1, Q06508); Lipase 5 (TGL5, Q12043); CDP-diacylglycerol--glycerol-3-phosphate 3-phosphatidyltransferase (PGS1, P25578); Phosphatidate cytidylyltransferase, mitochondrial (TAM41, P53230); Phosphatidylglycerophosphatase GEP4, mitochondrial (GEP4, P38812); Protein UPS1, mitochondrial (UPS1, Q05776); Mitochondrial distribution and morphology protein 34 (MDM34, P53083); Phosphatidate cytidylyltransferase (CDS1, P38221); Mitochondrial distribution and morphology protein 35 (MDM35, O60200); Maintenance of mitochondrial morphology protein 1 (MMM1, P41800); Mitochondrial distribution and morphology protein 10 (MDM10, P18409); Mitochondrial distribution and morphology protein 12 (MDM12, Q92328); Cardiolipin synthase (CMP-forming) (CRD1, Q07560); lipase Cldp1 (CENPK1137D_3078, N1P9W4); transacylase Taz1p (CENPK1137D_1833, N1NWI7)

Metabolites:
(2E)-Hexadecenoyl-CoA; 1-MLCL(0:0/12:0/14:0/18:1(9Z)); 1-palmitoylglycerol 3-phosphate; 2-MLCL(12:0/14:0/18:1(9Z)/0:0); CDP-DG(12:0/14:0); CDP-DG(18:1(9Z)/28:1(11Z)); CL(12:0/14:0/18:1(9Z)/28:1(11Z)); Coenzyme A; Cytidine monophosphate; Cytidine triphosphate; Glycerol 3-phosphate; Glycerone phosphate; Hydrogen Ion; NADP; NADPH; PA(12:0/14:0); PG(16:0/16:0); PGP(16:0/16:0); Palmityl-CoA; Phosphate; Pyrophosphate; Water

Reactions and transport:
1. Hydrogen Ion + Glycerone phosphate + NADPH => NADP + Glycerol 3-phosphate
2. (2E)-Hexadecenoyl-CoA + Glycerol 3-phosphate => Coenzyme A + 1-palmitoylglycerol 3-phosphate; catalyst: Glycerol-3-phosphate O-acyltransferase (GPT2, SCT1)
3. Palmityl-CoA + 1-palmitoylglycerol 3-phosphate => Coenzyme A + PA(12:0/14:0); catalyst: oleoyl-CoA: lysophosphatidate acyltransferase (LOA1, ALE1, TGL4, SLC1, TGL5)
4. Transport: PA(12:0/14:0) [Mitochondrial Outer Membrane] => PA(12:0/14:0) [Inner Membrane]; transporter: Ups1/Mdm35p heterodimer (UPS1, MDM35)
5. Transport: PA(12:0/14:0) [Endoplasmic Reticulum] => PA(12:0/14:0) [Mitochondrial Outer Membrane]; transporter: ERMES COMPLEX (MMM1, MDM12, MDM10, MDM34)
6. Cytidine triphosphate + Hydrogen Ion + PA(12:0/14:0) => CDP-DG(12:0/14:0) + Pyrophosphate; catalyst: Phosphatidate cytidylyltransferase (CDS1, TAM41); EC 2.7.7.41
7. CDP-DG(12:0/14:0) + Glycerol 3-phosphate => Cytidine monophosphate + PGP(16:0/16:0) + Hydrogen Ion; catalyst: CDP-diacylglycerol--glycerol-3-phosphate 3-phosphatidyltransferase (PGS1); EC 2.7.8.5
8. Water + PGP(16:0/16:0) => PG(16:0/16:0) + Phosphate; catalyst: Phosphatidylglycerophosphatase GEP4, mitochondrial (GEP4); EC 3.1.3.27
9. PG(16:0/16:0) + CDP-DG(18:1(9Z)/28:1(11Z)) => Cytidine monophosphate + CL(12:0/14:0/18:1(9Z)/28:1(11Z)) + Hydrogen Ion; catalyst: Cardiolipin synthase (CMP-forming) (CRD1); EC 2.7.8.41
10. CL(12:0/14:0/18:1(9Z)/28:1(11Z)) => CL(12:0/14:0/18:1(9Z)/28:1(11Z)) (the change is not specified)
11. CL(12:0/14:0/18:1(9Z)/28:1(11Z)) => 1-MLCL(0:0/12:0/14:0/18:1(9Z)); catalyst: lipase Cldp1 (CENPK1137D_3078)
12. 1-MLCL(0:0/12:0/14:0/18:1(9Z)) => 2-MLCL(12:0/14:0/18:1(9Z)/0:0)
13. 2-MLCL(12:0/14:0/18:1(9Z)/0:0) => 2-MLCL(12:0/14:0/18:1(9Z)/0:0) (the change is not specified)
14. 2-MLCL(12:0/14:0/18:1(9Z)/0:0) => CL(12:0/14:0/18:1(9Z)/28:1(11Z)); catalyst: transacylase Taz1p (CENPK1137D_1833)

References:
PMID 8196651, PMID 7961476, PMID 15210723, PMID 7476212, PMID 8789261, PMID 9169874, PMID 11544256, PMID 8196765, PMID 24374639, PMID 7608137, PMID 1332308, PMID 8972579, PMID 8203164